Cardiolipin Biosynthesis CL(13:0/i-17:0/i-17:0/18:0) (SMP0625631)

Organism: Rattus norvegicus
Category: Metabolite Pathway / Metabolic
Propagated by homology from SMP0198338

Summary:
Cardiolipin (CL) is an important component of the inner mitochondrial membrane where it constitutes about 20% of the total lipid composition. It is essential for the optimal function of numerous enzymes that are involved in mitochondrial energy metabolism (Wikipedia). Cardiolipin biosynthesis occurs mainly in the mitochondria, but there also exists an alternative synthesis route for CDP-diacylglycerol that takes place in the endoplasmic reticulum. This second route may supplement this pathway. All membrane-localized enzymes are coloured dark green in the image. First, dihydroxyacetone phosphate (or glycerone phosphate) from glycolysis is used by the cytosolic enzyme glycerol-3-phosphate dehydrogenase [NAD(+)] to synthesize sn-glycerol 3-phosphate. Second, the mitochondrial outer membrane enzyme glycerol-3-phosphate acyltransferase esterifies an acyl-group to the sn-1 position of sn-glycerol 3-phosphate to form 1-acyl-sn-glycerol 3-phosphate (lysophosphatidic acid or LPA). Third, the enzyme 1-acyl-sn-glycerol-3-phosphate acyltransferase converts LPA into phosphatidic acid (PA or 1,2-diacyl-sn-glycerol 3-phosphate) by esterifying an acyl-group to the sn-2 position of the glycerol backbone. PA is then transferred to the inner mitochondrial membrane to continue cardiolipin synthesis. Fourth, magnesium-dependent phosphatidate cytidylyltransferase catalyzes the conversion of PA into CDP-diacylglycerol. Fifth, CDP-diacylglycerol--glycerol-3-phosphate 3-phosphatidyltransferase synthesizes phosphatidylglycerophosphate (PGP). Sixth, phosphatidylglycerophosphatase and protein-tyrosine phosphatase dephosphorylates PGP to form phosphatidylglycerol (PG). Last, cardiolipin synthase catalyzes the synthesis of cardiolipin by transferring a phosphatidyl group from a second CDP-diacylglycerol to PG. It requires a divalent metal cation cofactor.

References:
PMID 15057822, PMID 22673903, PMID 15489334, PMID 15632090